One subsystem of AGORA2 Micrococcus luteus NCTC 2665, a genome-scale metabolic model of Micrococcus luteus NCTC 2665, version 2.01: 18 reactions and 8 genes.
Reactions are grouped by the subsystem they have in other AGORA2 strains.

1. 1-deoxy-D-xylulose 5-phosphate synthase, EC 4.1.3.37
   Glyceraldehyde 3-phosphate + proton + Pyruvate -> Carbon dioxide + 1-deoxy-D-xylulose 5-phosphate  (cytoplasm)
   Genes: 465515.4.1244.peg

2. 1-deoxy-D-xylulose reductoisomerase, reversible, EC 1.1.1.267
   1-deoxy-D-xylulose 5-phosphate + proton + Nicotinamide adenine dinucleotide phosphate - reduced <-> 2-C-methyl-D-erythritol 4-phosphate + Nicotinamide adenine dinucleotide phosphate  (cytoplasm)
   Genes: g.1629.peg.1334

3. 2-C-methyl-D-erythritol 4-phosphate cytidylyltransferase, EC 2.7.7.60
   2-C-methyl-D-erythritol 4-phosphate + CTP + proton -> 4-(cytidine 5-diphospho)-2-C-methyl-D-erythritol + Diphosphate  (cytoplasm)
   Genes: g.1629.peg.1134

4. 4-(cytidine 5-diphospho)-2-C-methyl-D-erythritol kinase, EC 2.7.1.148
   4-(cytidine 5-diphospho)-2-C-methyl-D-erythritol + ATP -> 2-phospho-4-(cytidine 5-diphospho)-2-C-methyl-D-erythritol + ADP + proton  (cytoplasm)
   Genes: g.1629.peg.1543

5. 2-C-methyl-D-erythritol 2,4-cyclodiphosphate synthase, EC 4.6.1.12
   2-phospho-4-(cytidine 5-diphospho)-2-C-methyl-D-erythritol -> 2-C-methyl-D-erythritol 2,4-cyclodiphosphate + CMP  (cytoplasm)
   Genes: g.1629.peg.1134

6. 2C-methyl-D-erythritol 2,4 cyclodiphosphate dehydratase, EC 1.17.7.1
   2-C-methyl-D-erythritol 2,4-cyclodiphosphate + Nicotinamide adenine dinucleotide - reduced -> 1-hydroxy-2-methyl-2-(E)-butenyl 4-diphosphate + Water + Nicotinamide adenine dinucleotide  (cytoplasm)
   Genes: g.1629.peg.1731

7. 1-hydroxy-2-methyl-2-(E)-butenyl 4-diphosphate reductase (dmpp), EC 1.17.1.2
   1-hydroxy-2-methyl-2-(E)-butenyl 4-diphosphate + proton + Nicotinamide adenine dinucleotide - reduced -> Dimethylallyl diphosphate + Water + Nicotinamide adenine dinucleotide  (cytoplasm)
   Genes: g.1629.peg.180

8. 4-hydroxy-3-methylbut-2-enyl diphosphate reductase (NADP), reversible, EC 1.17.1.2
   1-hydroxy-2-methyl-2-(E)-butenyl 4-diphosphate + proton + Nicotinamide adenine dinucleotide phosphate - reduced <-> Dimethylallyl diphosphate + Water + Nicotinamide adenine dinucleotide phosphate  (cytoplasm)
   Genes: g.1629.peg.180

9. 1-hydroxy-2-methyl-2-(E)-butenyl 4-diphosphate reductase (ipdp), EC 1.17.1.2
   1-hydroxy-2-methyl-2-(E)-butenyl 4-diphosphate + proton + Nicotinamide adenine dinucleotide - reduced -> Water + Isopentenyl diphosphate + Nicotinamide adenine dinucleotide  (cytoplasm)
   Genes: g.1629.peg.180

10. geranylgeranyltranstransferase, EC 2.5.1.81
   2-trans,6-trans,10-trans-geranylgeranyl diphosphate(3-) + Isopentenyl diphosphate -> all-trans-Pentaprenyl diphosphate + Diphosphate  (cytoplasm)
   Genes: g.1629.peg.288

11. trans-pentaprenyltranstransferase, EC 2.5.1.90
   Isopentenyl diphosphate + all-trans-Pentaprenyl diphosphate -> all-trans-Hexaprenyl diphosphate + Diphosphate  (cytoplasm)
   Genes: g.1629.peg.288

12. trans-hexaprenyltranstransferase, EC 2.5.1.30
   all-trans-Hexaprenyl diphosphate + Isopentenyl diphosphate -> all-trans-Heptaprenyl diphosphate + Diphosphate  (cytoplasm)
   Genes: g.1629.peg.288

13. all-trans-Heptaprenyltransferase, EC 2.5.1.90
   all-trans-Heptaprenyl diphosphate + Isopentenyl diphosphate -> all-trans-Octaprenyl diphosphate + Diphosphate  (cytoplasm)
   Genes: g.1629.peg.288

14. Hexaprenyl-pyrophosphate-synthase, EC 2.5.1.83
   Farnesyl diphosphate + 3 Isopentenyl diphosphate -> all-trans-Hexaprenyl diphosphate + 3 Diphosphate  (cytoplasm)

15. isopentenyl-diphosphateNAD(P)+ oxidoreductase, EC 1.17.1.2
   1-hydroxy-2-methyl-2-(E)-butenyl 4-diphosphate + proton + Nicotinamide adenine dinucleotide phosphate - reduced -> Water + Isopentenyl diphosphate + Nicotinamide adenine dinucleotide phosphate  (cytoplasm)
   Genes: g.1629.peg.180

16. geranylgeranyltransferase, EC 2.5.1.32
   2 2-trans,6-trans,10-trans-geranylgeranyl diphosphate(3-) <-> Prephytoene diphosphate + Diphosphate  (cytoplasm)
   Genes: g.1629.peg.1747

17. geranylgeranyltransferase, EC 2.5.1.32
   Prephytoene diphosphate <-> Phytoene + Diphosphate  (cytoplasm)
   Genes: g.1629.peg.1747

18. geranylgeranyltransferase, EC 2.5.1.32
   Prephytoene diphosphate <-> 15-cis-Phytoene + Diphosphate  (cytoplasm)
   Genes: g.1629.peg.1747

Genes: g.1629.peg.1543, g.1629.peg.180, g.1629.peg.1334, 465515.4.1244.peg, g.1629.peg.1747, g.1629.peg.288, g.1629.peg.1731, g.1629.peg.1134

Subsystem: Terpenoid backbone biosynthesis